One subsystem of Lactobacillus casei T71499 (Tjmoutinho/Lactobacillus), a genome-scale metabolic model of Lacticaseibacillus casei T71499: 6 reactions and 6 genes.
The model file names no subsystems; reactions are grouped by the subsystem or pathway that their identifiers have in BiGG, VMH, KEGG or MetaCyc, so a group may be only a fragment of its pathway.

1. 1D-myo-Inositol 1-phosphate phosphohydrolase, EC 3.1.3.25
   H2O + Inositol 1-phosphate → Phosphate + L-Inositol  (cytosol)
   Genes: 1051658_._3_._peg_._1349

2. ATP:1D-myo-inositol-1,3,4,6-tetrakisphosphate 5-phosphotransferase, EC 2.7.1.140
   ATP + Inositol 1,3,4,6-tetrakisphosphate ⇌ ADP + Inositol 1,3,4,5,6-pentakisphosphate  (cytosol)
   Genes: 1051658_._3_._peg_._2685 or 1051658_._3_._peg_._736

3. 1D-myo-Inositol 4-phosphate phosphohydrolase, EC 3.1.3.25
   H2O + Inositol 4-phosphate → Phosphate + L-Inositol  (cytosol)
   Genes: 1051658_._3_._peg_._1349

4. 2,4,6/3,5-Pentahydroxycyclohexanone hydro-lyase, EC 4.2.1.44
   2-Inosose → H2O + DKDI  (cytosol)
   Genes: 1051658_._3_._peg_._241

5. 3D-(3,5/4)-Trihydroxycyclohexane-1,2-dione acylhydrolase (decyclizing), EC 3.7.1.-, 3.7.1.22
   H2O + DKDI → H+ + 5-Deoxy glucuronic acid  (cytosol)
   Genes: 1051658_._3_._peg_._237

6. 5-Deoxy-glucuranate isomerase, EC 5.3.1.-
   5-Deoxy glucuronic acid ⇌ DKH  (cytosol)
   Genes: 1051658_._3_._peg_._235

Genes: 1051658_._3_._peg_._1349, 1051658_._3_._peg_._2685, 1051658_._3_._peg_._736, 1051658_._3_._peg_._235, 1051658_._3_._peg_._241, 1051658_._3_._peg_._237

Subsystem: Inositol phosphate metabolism